AGORA2 Escherichia coli DEC1E: Glycerophospholipid metabolism (part 1 of 2)
Organism: Escherichia coli DEC1E
204 reactions and 74 genes.

1. 2-Acyl-1-(1-alkenyl)-sn-glycero-3-phosphate hydrolase
   2-Acyl-1-(1-Alkenyl)-Sn-Glycero-3-Phosphate + H2O <-> 1-Alkenyl-2-acylglycerol + 2 H+ + phosphate  (cytosol)
   Genes: WP_001409839.1

2. CDPcholine:1-alkenyl-2-acylglycerol cholinephosphotransferase
   1-Alkenyl-2-acylglycerol + CDPcholine <-> Choline plasmalogen + CMP + H+  (cytosol)
   Genes: WP_001339741.1

3. Acetyl-CoA:1-alkyl-sn-glycero-3-phosphate 2-O-acetyltransferase
   1-alkyl-sn-glycerol 3-phosphate(1-) + Acetyl-CoA + H+ <-> 2-Acetyl-1-alkyl-sn-glycero-3-phosphate + CoA  (cytosol)
   Genes: BF02_RS14425 or WP_000989436.1

4. 14-methyl-hexa-decanoyl-ACP[acyl-carrier-protein] transferase, EC 2.3.1.180
   14-methyl-hexa-decanoyl-ACP + CoA <-> acyl carrier protein + fa12coa,Anteiso-C17:0 CoA Anteisoheptadecanoyl-CoA  (cytosol)
   Genes: BF02_RS17485
   MetaNetX MNXR53361

5. 2-methylbutanoyl-CoA[acyl-carrier-protein] transferase, EC 2.3.1.180
   2-methylbutanoyl-CoA(4-) + acyl carrier protein <-> 2-methylbutanoyl-ACP,2-methylbutyryl-ACP + CoA  (cytosol)
   Genes: BF02_RS17485
   MetaNetX MNXR53357

6. 12-methyl-tetra-decanoyl-ACP[acyl-carrier-protein] transferase, EC 2.3.1.180
   12-methyl-tetra-decanoyl-ACP + CoA <-> acyl carrier protein + fa4coa,Anteiso-C15:0 CoA Anteisopentadecanoyl-CoA  (cytosol)
   Genes: BF02_RS17485
   MetaNetX MNXR53360

7. 2-methylpropionyl-CoA[acyl-carrier-protein] transferase, EC 2.3.1.180
   acyl carrier protein + isobutyryl-CoA(4-) <-> 2-methylpropionyl-ACP,isobutyryl-ACP + CoA  (cytosol)
   Genes: BF02_RS17485
   MetaNetX MNXR53359

8. 14-methyl-pentadecanoyl-ACP[acyl-carrier-protein] transferase, EC 2.3.1.180
   14-methyl-pentadecanoyl-ACP + CoA <-> acyl carrier protein + fa6coa,Iso-C16:0 CoA Isohexadecanoyl-CoA  (cytosol)
   Genes: BF02_RS17485
   MetaNetX MNXR53365

9. 15-methyl-hexa-decanoyl-ACP[acyl-carrier-protein] transferase, EC 2.3.1.180
   15-methyl-hexa-decanoyl-ACP + CoA <-> acyl carrier protein + fa11coa, Iso-C17:0 CoA Isoheptadecanoyl-CoA  (cytosol)
   Genes: BF02_RS17485
   MetaNetX MNXR53363

10. 13-methyl-tetra-decanoyl-ACP[acyl-carrier-protein] transferase, EC 2.3.1.180
   13-methyl-tetra-decanoyl-ACP + CoA <-> acyl carrier protein + fa3coa,Iso-C15:0 CoA Isopentadecanoyl-CoA  (cytosol)
   Genes: BF02_RS17485
   MetaNetX MNXR53362

11. 12-methyl-tridecanoyl-ACP[acyl-carrier-protein] transferase, EC 2.3.1.180
   12-methyl-tridecanoyl-ACP + CoA <-> acyl carrier protein + fa1coa,Iso-C14:0 CoA Isotetradecanoyl-CoA  (cytosol)
   Genes: BF02_RS17485
   MetaNetX MNXR53364

12. 3-methylbutanoyl-CoA[acyl-carrier-protein] transferase, EC 2.3.1.180
   acyl carrier protein + Isovaleryl-CoA <-> 3-methylbutanoyl-ACP,isovaleryl-ACP + CoA  (cytosol)
   Genes: BF02_RS17485
   MetaNetX MNXR53358

13. hexadecanoyl-ACP[acyl-carrier-protein] transferase, EC 2.3.1.180
   CoA + Palmitoyl-ACP (n-C16:0ACP) <-> acyl carrier protein + Palmitoyl-CoA (n-C16:0CoA)  (cytosol)
   Genes: BF02_RS17485
   MetaNetX MNXR78083

14. stearyl-ACP[acyl-carrier-protein] transferase, EC 2.3.1.180
   CoA + Octadecanoyl-ACP (n-C18:0ACP) <-> acyl carrier protein + Stearoyl-CoA (n-C18:0CoA)  (cytosol)
   Genes: BF02_RS17485
   MetaNetX MNXR53368

15. tetradecanoyl-ACP[acyl-carrier-protein] transferase, EC 2.3.1.180
   CoA + Myristoyl-ACP (n-C14:0ACP) <-> acyl carrier protein + Tetradecanoyl-CoA (n-C14:0CoA)  (cytosol)
   Genes: BF02_RS17485
   MetaNetX MNXR53366

16. myristoyl-1-acylglycerol-3-phosphate O-acyltransferase, EC 2.3.1.51
   1-tetradecanoyl-sn-glycerol 3-phosphate + Tetradecanoyl-CoA (n-C14:0CoA) -> CoA + 1,2-ditetradecanoyl-sn-glycerol 3-phosphate  (cytosol)
   Genes: BF02_RS07160 or WP_000965712.1
   MetaNetX MNXR94333

17. CDP-diacylglycerol synthetase (n-C14:0), EC 2.7.7.41
   CTP + H+ + 1,2-ditetradecanoyl-sn-glycerol 3-phosphate -> CDP-1,2-ditetradecanoylglycerol + Diphosphate  (cytosol)
   Genes: BF02_RS0123660 or WP_000922439.1
   MetaNetX MNXR82152

18. CDP-Diacylglycerol pyrophostatase (n-C14:0), EC 3.6.1.26
   CDP-1,2-ditetradecanoylglycerol + H2O -> CMP + 2 H+ + 1,2-ditetradecanoyl-sn-glycerol 3-phosphate  (cytosol)
   Genes: BF02_RS02605 or WP_001298413.1
   MetaNetX MNXR81884

19. Phosphatidylglycerol synthase (n-C14:0), EC 2.7.8.5
   CDP-1,2-ditetradecanoylglycerol + Glycerol 3-phosphate -> CMP + H+ + Phosphatidylglycerophosphate (ditetradecanoyl, n-C14:0)  (cytosol)
   Genes: WP_001160187.1 or BF02_RS13640
   MetaNetX MNXR69693

20. phosphatidylglycerol phosphate phosphatase (n-C14:0), EC 3.1.3.27
   H2O + Phosphatidylglycerophosphate (ditetradecanoyl, n-C14:0) -> Phosphatidylglycerol (ditetradecanoyl, n-C14:0) + phosphate  (cytosol)
   Genes: (BF02_RS21005 or WP_000154049.1) or (WP_001256548.1 or BF02_RS16485)
   MetaNetX MNXR94243

21. myristoyl-cardiolipin synthase, EC 2.7.8.-
   2 Phosphatidylglycerol (ditetradecanoyl, n-C14:0) <-> cardiolipin (tetratetradecanoyl, n-C14:0) + Glycerol  (cytosol)
   Genes: BF02_RS16620 or BF02_RS19080
   MetaNetX MNXR94338

22. palmitoyl-cardiolipin synthase, EC 2.7.8.-
   2 Phosphatidylglycerol (dihexadecanoyl, n-C16:0) <-> cardiolipin (tetrahexadecanoyl, n-C16:0) + Glycerol  (cytosol)
   Genes: BF02_RS19080 or BF02_RS16620
   MetaNetX MNXR80553

23. stearoyl-cardiolipin synthase, EC 2.7.8.-
   2 Phosphatidylglycerol (dioctadecanoyl, n-C18:0) <-> cardiolipin (tetraoctadecanoyl, n-C18:0) + Glycerol  (cytosol)
   Genes: BF02_RS16620 or BF02_RS19080
   MetaNetX MNXR80555

24. anteisopentadecanoyl-cardiolipin synthase, EC 2.7.8.-
   2 Phosphatidylglycerol (12-methyl-tetradecanoyl, anteiso-C15) <-> cardiolipin (12-methyl-tetradecanoyl, anteiso-C15) + Glycerol  (cytosol)
   Genes: BF02_RS16620 or BF02_RS19080
   MetaNetX MNXR80560

25. anteisoheptadecanoyl-cardiolipin synthase, EC 2.7.8.-
   2 Phosphatidylglycerol (14-methyl-hexadecanoyl, anteiso-C17) <-> cardiolipin (14-methyl-hexadecanoyl, anteiso-C17) + Glycerol  (cytosol)
   Genes: BF02_RS16620 or BF02_RS19080
   MetaNetX MNXR80557

26. isotetradecanoyl-cardiolipin synthase, EC 2.7.8.-
   2 Phosphatidylglycerol (12-methyltridecanoyl, iso-C14) <-> cardiolipin (12-methyl-tridecanoyl, iso-C14) + Glycerol  (cytosol)
   Genes: BF02_RS19080 or BF02_RS16620
   MetaNetX MNXR80558

27. isopentadecanoyl-cardiolipin synthase, EC 2.7.8.-
   2 Phosphatidylglycerol (13-methyltetradecanoyl, iso-C15) <-> cardiolipin (13-methyl-tetradecanoyl, iso-C15) + Glycerol  (cytosol)
   Genes: BF02_RS19080 or BF02_RS16620
   MetaNetX MNXR80559

28. isohexadecanoyl-cardiolipin synthase, EC 2.7.8.-
   2 Phosphatidylglycerol (14-methylpentadecanoyl, iso-C16) <-> cardiolipin (14-methyl-pentadecanoyl, iso-C16) + Glycerol  (cytosol)
   Genes: BF02_RS16620 or BF02_RS19080
   MetaNetX MNXR80561

29. isoheptadecanoyl-cardiolipin synthase, EC 2.7.8.-
   2 Phosphatidylglycerol (15-methyl-hexadecanoyl, iso-C17) <-> cardiolipin (15-methyl-hexadecanoyl, iso-C17) + Glycerol  (cytosol)
   Genes: BF02_RS16620 or BF02_RS19080
   MetaNetX MNXR80556

30. Glycerol dehydrogenase, EC 1.1.1.6
   Glycerol + NAD+ -> glycerone + H+ + NADH  (cytosol)
   Genes: (WP_000373989.1 or BF02_RS02440 or BF02_RS20270) or (BF02_RS20270 or WP_000373989.1 or BF02_RS02440)
   MetaNetX MNXR69172

31. Glycerol Kinase, EC 2.7.1.30
   ATP + Glycerol -> ADP + Glycerol 3-phosphate + H+  (cytosol)
   Genes: WP_000136804.1 or BF02_RS02565
   Rhea 21647; KEGG R00847; MetaNetX MNXR100348

32. glycerol-3-phosphate acyltransferase (C12:0), EC 2.3.1.15
   Dodecanoyl-ACP (n-C12:0ACP) + Glycerol 3-phosphate -> 1-acyl-sn-glycerol 3-phosphate(2-) + acyl carrier protein  (cytosol)
   Genes: (BF02_RS01890 or WP_001272796.1) or (BF02_RS17495 and BF02_RS06950)
   MetaNetX MNXR55513

33. 1-tetradecanoyl-sn-glycerol 3-phosphate O-acyltransferase (n-C12:0), EC 2.3.1.51
   1-acyl-sn-glycerol 3-phosphate(2-) + Dodecanoyl-ACP (n-C12:0ACP) -> acyl carrier protein + 1,2-didodecanoyl-sn-glycerol 3-phosphate  (cytosol)
   Genes: WP_000965712.1 or BF02_RS07160
   MetaNetX MNXR68311

34. CDP-diacylglycerol synthetase (n-C12:0), EC 2.7.7.41
   CTP + H+ + 1,2-didodecanoyl-sn-glycerol 3-phosphate -> CDP-1,2-didodecanoylglycerol + Diphosphate  (cytosol)
   Genes: BF02_RS0123660 or WP_000922439.1
   MetaNetX MNXR68647

35. CDP-Diacylglycerol pyrophostatase (n-C12:0), EC 3.6.1.26
   CDP-1,2-didodecanoylglycerol + H2O -> CMP + 2 H+ + 1,2-didodecanoyl-sn-glycerol 3-phosphate  (cytosol)
   Genes: WP_001298413.1 or BF02_RS02605
   MetaNetX MNXR68488

36. Phosphatidylglycerol synthase (n-C12:0), EC 2.7.8.5
   CDP-1,2-didodecanoylglycerol + Glycerol 3-phosphate -> CMP + H+ + Phosphatidylglycerophosphate (didodecanoyl, n-C12:0)  (cytosol)
   Genes: BF02_RS13640 or WP_001160187.1
   MetaNetX MNXR69692

37. phosphatidylglycerol phosphate phosphatase (n-C14:0), EC 3.1.3.27
   H2O + Phosphatidylglycerophosphate (didodecanoyl, n-C12:0) -> Phosphatidylglycerol (didodecanoyl, n-C12:0) + phosphate  (cytosol)
   Genes: (BF02_RS21005 or WP_000154049.1) or (WP_001256548.1 or BF02_RS16485)
   MetaNetX MNXR69680

38. Phosphatidylserine syntase (n-C12:0), EC 2.7.8.8
   CDP-1,2-didodecanoylglycerol + L-serine -> CMP + H+ + phosphatidylserine (didodecanoyl, n-C12:0)  (cytosol)
   Genes: BF02_RS09480
   MetaNetX MNXR69812

39. Phosphatidylserine decarboxylase (n-C12:0), EC 4.1.1.65
   H+ + phosphatidylserine (didodecanoyl, n-C12:0) -> CO2 + phosphatidylethanolamine (didodecanoyl, n-C12:0)  (cytosol)
   Genes: BF02_RS01050
   MetaNetX MNXR84034

40. Lysophospholipase L1 (2-acylglycerophosphotidate, n-C12:0), EC 3.1.1.5
   1-acyl-sn-glycerol 3-phosphate(2-) + H2O -> laurate + Glycerol 3-phosphate + H+  (cytosol)
   Genes: WP_000487669.1 or BF02_RS03145
   MetaNetX MNXR3269

41. glycerol-3-phosphate acyltransferase (C14:0), EC 2.3.1.15
   Glycerol 3-phosphate + Myristoyl-ACP (n-C14:0ACP) -> 1-tetradecanoyl-sn-glycerol 3-phosphate + acyl carrier protein  (cytosol)
   Genes: (BF02_RS01890 or WP_001272796.1) or (BF02_RS17495 and BF02_RS06950)
   MetaNetX MNXR69065

42. 1-tetradecanoyl-sn-glycerol 3-phosphate O-acyltransferase (n-C14:0), EC 2.3.1.51
   1-tetradecanoyl-sn-glycerol 3-phosphate + Myristoyl-ACP (n-C14:0ACP) -> acyl carrier protein + 1,2-ditetradecanoyl-sn-glycerol 3-phosphate  (cytosol)
   Genes: BF02_RS07160 or WP_000965712.1
   MetaNetX MNXR81582

43. Lysophospholipase L1 (2-acylglycerophosphotidate, n-C14:0), EC 3.1.1.5
   1-tetradecanoyl-sn-glycerol 3-phosphate + H2O -> Glycerol 3-phosphate + H+ + tetradecanoate (n-C14:0)  (cytosol)
   Genes: WP_000487669.1 or BF02_RS03145
   MetaNetX MNXR3270

44. glycerol-3-phosphate acyltransferase (C14:1), EC 2.3.1.15
   Glycerol 3-phosphate + cis-tetradec-7-enoyl-[acyl-carrier protein] (n-C14:1) -> 1-tetradec-7-enoyl-sn-glycerol 3-phosphate + acyl carrier protein  (cytosol)
   Genes: (BF02_RS01890 or WP_001272796.1) or (BF02_RS17495 and BF02_RS06950)
   MetaNetX MNXR69066

45. 1-tetradec-7-enoyl-sn-glycerol 3-phosphate O-acyltransferase (n-C14:1), EC 2.3.1.51
   1-tetradec-7-enoyl-sn-glycerol 3-phosphate + cis-tetradec-7-enoyl-[acyl-carrier protein] (n-C14:1) -> acyl carrier protein + 1,2-ditetradec-7-enoyl-sn-glycerol 3-phosphate  (cytosol)
   Genes: BF02_RS07160 or WP_000965712.1
   MetaNetX MNXR68313

46. CDP-diacylglycerol synthetase (n-C14:1), EC 2.7.7.41
   CTP + H+ + 1,2-ditetradec-7-enoyl-sn-glycerol 3-phosphate -> CDP-1,2-ditetradec-7-enoylglycerol + Diphosphate  (cytosol)
   Genes: BF02_RS0123660 or WP_000922439.1
   MetaNetX MNXR68649

47. CDP-Diacylglycerol pyrophostatase (n-C14:1), EC 3.6.1.26
   CDP-1,2-ditetradec-7-enoylglycerol + H2O -> CMP + 2 H+ + 1,2-ditetradec-7-enoyl-sn-glycerol 3-phosphate  (cytosol)
   Genes: WP_001298413.1 or BF02_RS02605
   MetaNetX MNXR68490

48. Phosphatidylglycerol synthase (n-C14:1), EC 2.7.8.5
   CDP-1,2-ditetradec-7-enoylglycerol + Glycerol 3-phosphate -> CMP + H+ + Phosphatidylglycerophosphate (ditetradec-7-enoyl, n-C14:1)  (cytosol)
   Genes: WP_001160187.1 or BF02_RS13640
   MetaNetX MNXR69694

49. phosphatidylglycerol phosphate phosphatase (n-C14:1), EC 3.1.3.27
   H2O + Phosphatidylglycerophosphate (ditetradec-7-enoyl, n-C14:1) -> Phosphatidylglycerol (ditetradec-7-enoyl, n-C14:1) + phosphate  (cytosol)
   Genes: (BF02_RS21005 or WP_000154049.1) or (BF02_RS16485 or WP_001256548.1)
   MetaNetX MNXR94244

50. Phosphatidylserine syntase (n-C14:1), EC 2.7.8.8
   CDP-1,2-ditetradec-7-enoylglycerol + L-serine -> CMP + H+ + phosphatidylserine (ditetradec-7-enoyl, n-C14:1)  (cytosol)
   Genes: BF02_RS09480
   MetaNetX MNXR69814

51. Phosphatidylserine decarboxylase (n-C14:1), EC 4.1.1.65
   H+ + phosphatidylserine (ditetradec-7-enoyl, n-C14:1) -> CO2 + phosphatidylethanolamine (ditetradec-7-enoyl, n-C14:1)  (cytosol)
   Genes: BF02_RS01050
   MetaNetX MNXR94266

52. Lysophospholipase L1 (2-acylglycerophosphotidate, n-C14:1), EC 3.1.1.5
   1-tetradec-7-enoyl-sn-glycerol 3-phosphate + H2O -> Glycerol 3-phosphate + H+ + tetradecenoate (n-C14:1)  (cytosol)
   Genes: WP_000487669.1 or BF02_RS03145
   MetaNetX MNXR69333

53. glycerol-3-phosphate acyltransferase (C16:0), EC 2.3.1.15
   Glycerol 3-phosphate + Palmitoyl-ACP (n-C16:0ACP) -> 1-hexadecanoyl-sn-glycerol 3-phosphate + acyl carrier protein  (cytosol)
   Genes: (BF02_RS01890 or WP_001272796.1) or (BF02_RS06950 and BF02_RS17495)
   MetaNetX MNXR69067

54. palmitoyl-1-acylglycerol-3-phosphate O-acyltransferase, EC 2.3.1.51
   1-hexadecanoyl-sn-glycerol 3-phosphate + Palmitoyl-CoA (n-C16:0CoA) -> CoA + 1,2-dihexadecanoyl-sn-glycerol 3-phosphate  (cytosol)
   Genes: WP_000965712.1 or BF02_RS07160
   MetaNetX MNXR94332

55. CDP-diacylglycerol synthetase (n-C16:0), EC 2.7.7.41
   CTP + H+ + 1,2-dihexadecanoyl-sn-glycerol 3-phosphate -> CDP-1,2-dihexadecanoylglycerol + Diphosphate  (cytosol)
   Genes: BF02_RS0123660 or WP_000922439.1
   MetaNetX MNXR82153

56. CDP-Diacylglycerol pyrophostatase (n-C16:0), EC 3.6.1.26
   CDP-1,2-dihexadecanoylglycerol + H2O -> CMP + 2 H+ + 1,2-dihexadecanoyl-sn-glycerol 3-phosphate  (cytosol)
   Genes: BF02_RS02605 or WP_001298413.1
   MetaNetX MNXR81885

57. Phosphatidylglycerol synthase (n-C16:0), EC 2.7.8.5
   CDP-1,2-dihexadecanoylglycerol + Glycerol 3-phosphate -> CMP + H+ + Phosphatidylglycerophosphate (dihexadecanoyl, n-C16:0)  (cytosol)
   Genes: WP_001160187.1 or BF02_RS13640
   MetaNetX MNXR69695

58. phosphatidylglycerol phosphate phosphatase (n-C16:0), EC 3.1.3.27
   H2O + Phosphatidylglycerophosphate (dihexadecanoyl, n-C16:0) -> Phosphatidylglycerol (dihexadecanoyl, n-C16:0) + phosphate  (cytosol)
   Genes: (WP_000154049.1 or BF02_RS21005) or (BF02_RS16485 or WP_001256548.1)
   MetaNetX MNXR69683

59. Phosphatidylserine syntase (n-C16:0), EC 2.7.8.8
   CDP-1,2-dihexadecanoylglycerol + L-serine -> CMP + H+ + phosphatidylserine (dihexadecanoyl, n-C16:0)  (cytosol)
   Genes: BF02_RS09480
   MetaNetX MNXR69815

60. Phosphatidylserine decarboxylase (n-C16:0), EC 4.1.1.65
   H+ + phosphatidylserine (dihexadecanoyl, n-C16:0) -> CO2 + phosphatidylethanolamine (dihexadecanoyl, n-C16:0)  (cytosol)
   Genes: BF02_RS01050
   MetaNetX MNXR69804

61. 1-hexadecanoyl-sn-glycerol 3-phosphate O-acyltransferase (n-C16:0), EC 2.3.1.51
   1-hexadecanoyl-sn-glycerol 3-phosphate + Palmitoyl-ACP (n-C16:0ACP) -> acyl carrier protein + 1,2-dihexadecanoyl-sn-glycerol 3-phosphate  (cytosol)
   Genes: WP_000965712.1 or BF02_RS07160
   MetaNetX MNXR81583

62. Lysophospholipase L1 (2-acylglycerophosphotidate, n-C16:0), EC 3.1.1.5
   1-hexadecanoyl-sn-glycerol 3-phosphate + H2O -> Glycerol 3-phosphate + H+ + Hexadecanoate (n-C16:0)  (cytosol)
   Genes: BF02_RS03145 or WP_000487669.1
   MetaNetX MNXR69334

63. glycerol-3-phosphate acyltransferase (C16:1), EC 2.3.1.15
   Glycerol 3-phosphate + cis-hexadec-9-enoyl-[acyl-carrier protein] (n-C16:1) -> 1-hexadec-9-enoyl-sn-glycerol 3-phosphate + acyl carrier protein  (cytosol)
   Genes: (BF02_RS01890 or WP_001272796.1) or (BF02_RS17495 and BF02_RS06950)
   MetaNetX MNXR82925

64. 1-hexadec-7-enoyl-sn-glycerol 3-phosphate O-acyltransferase (n-C16:1), EC 2.3.1.51
   1-hexadec-9-enoyl-sn-glycerol 3-phosphate + cis-hexadec-9-enoyl-[acyl-carrier protein] (n-C16:1) -> acyl carrier protein + 1,2-dihexadec-9-enoyl-sn-glycerol 3-phosphate  (cytosol)
   Genes: WP_000965712.1 or BF02_RS07160
   MetaNetX MNXR81585

65. CDP-diacylglycerol synthetase (n-C16:1), EC 2.7.7.41
   CTP + H+ + 1,2-dihexadec-9-enoyl-sn-glycerol 3-phosphate -> CDP-1,2-dihexadec-9-enoylglycerol + Diphosphate  (cytosol)
   Genes: WP_000922439.1 or BF02_RS0123660
   MetaNetX MNXR68652

66. CDP-Diacylglycerol pyrophostatase (n-C16:1), EC 3.6.1.26
   CDP-1,2-dihexadec-9-enoylglycerol + H2O -> CMP + 2 H+ + 1,2-dihexadec-9-enoyl-sn-glycerol 3-phosphate  (cytosol)
   Genes: WP_001298413.1 or BF02_RS02605
   MetaNetX MNXR68493

67. Phosphatidylglycerol synthase (n-C16:1), EC 2.7.8.5
   CDP-1,2-dihexadec-9-enoylglycerol + Glycerol 3-phosphate -> CMP + H+ + Phosphatidylglycerophosphate (dihexadec-9-enoyl, n-C16:1)  (cytosol)
   Genes: BF02_RS13640 or WP_001160187.1
   MetaNetX MNXR69697

68. phosphatidylglycerol phosphate phosphatase (n-C16:1), EC 3.1.3.27
   H2O + Phosphatidylglycerophosphate (dihexadec-9-enoyl, n-C16:1) -> Phosphatidylglycerol (dihexadec-9-enoyl, n-C16:1) + phosphate  (cytosol)
   Genes: (BF02_RS21005 or WP_000154049.1) or (BF02_RS16485 or WP_001256548.1)
   MetaNetX MNXR69685

69. Phosphatidylserine syntase (n-C16:1), EC 2.7.8.8
   CDP-1,2-dihexadec-9-enoylglycerol + L-serine -> CMP + H+ + phosphatidylserine (dihexadec-9-enoyl, n-C16:1)  (cytosol)
   Genes: BF02_RS09480
   MetaNetX MNXR69816

70. Phosphatidylserine decarboxylase (n-C16:1), EC 4.1.1.65
   H+ + phosphatidylserine (dihexadec-9-enoyl, n-C16:1) -> CO2 + phosphatidylethanolamine (dihexadec-9enoyl, n-C16:1)  (cytosol)
   Genes: BF02_RS01050
   MetaNetX MNXR84036

71. Lysophospholipase L1 (2-acylglycerophosphotidate, n-C16:1), EC 3.1.1.5
   1-hexadec-9-enoyl-sn-glycerol 3-phosphate + H2O -> Glycerol 3-phosphate + H+ + Hexadecenoate (n-C16:1)  (cytosol)
   Genes: WP_000487669.1 or BF02_RS03145
   MetaNetX MNXR80380

72. glycerol-3-phosphate acyltransferase (C18:0), EC 2.3.1.15
   Glycerol 3-phosphate + Octadecanoyl-ACP (n-C18:0ACP) -> 1-octadecanoyl-sn-glycerol 3-phosphate + acyl carrier protein  (cytosol)
   Genes: (BF02_RS01890 or WP_001272796.1) or (BF02_RS06950 and BF02_RS17495)
   MetaNetX MNXR82926

73. stearoyl-1-acylglycerol-3-phosphate O-acyltransferase, EC 2.3.1.51
   1-octadecanoyl-sn-glycerol 3-phosphate + Stearoyl-CoA (n-C18:0CoA) -> CoA + 1,2-dioctadecanoyl-sn-glycerol 3-phosphate  (cytosol)
   Genes: WP_000965712.1 or BF02_RS07160
   MetaNetX MNXR94334

74. CDP-diacylglycerol synthetase (n-C18:0), EC 2.7.7.41
   CTP + H+ + 1,2-dioctadecanoyl-sn-glycerol 3-phosphate -> CDP-1,2-dioctadecanoylglycerol + Diphosphate  (cytosol)
   Genes: BF02_RS0123660 or WP_000922439.1
   MetaNetX MNXR82154

75. CDP-Diacylglycerol pyrophostatase (n-C18:0), EC 3.6.1.26
   CDP-1,2-dioctadecanoylglycerol + H2O -> CMP + 2 H+ + 1,2-dioctadecanoyl-sn-glycerol 3-phosphate  (cytosol)
   Genes: WP_001298413.1 or BF02_RS02605
   MetaNetX MNXR81886

76. Phosphatidylglycerol synthase (n-C18:0), EC 2.7.8.5
   CDP-1,2-dioctadecanoylglycerol + Glycerol 3-phosphate -> CMP + H+ + Phosphatidylglycerophosphate (dioctadecanoyl, n-C18:0)  (cytosol)
   Genes: WP_001160187.1 or BF02_RS13640
   MetaNetX MNXR69698

77. phosphatidylglycerol phosphate phosphatase (n-C18:0), EC 3.1.3.27
   H2O + Phosphatidylglycerophosphate (dioctadecanoyl, n-C18:0) -> Phosphatidylglycerol (dioctadecanoyl, n-C18:0) + phosphate  (cytosol)
   Genes: (BF02_RS21005 or WP_000154049.1) or (WP_001256548.1 or BF02_RS16485)
   MetaNetX MNXR69686

78. Phosphatidylserine syntase (n-C18:0), EC 2.7.8.8
   CDP-1,2-dioctadecanoylglycerol + L-serine -> CMP + H+ + phosphatidylserine (dioctadecanoyl, n-C18:0)  (cytosol)
   Genes: BF02_RS09480
   MetaNetX MNXR69817

79. Phosphatidylserine decarboxylase (n-C18:0), EC 4.1.1.65
   H+ + phosphatidylserine (dioctadecanoyl, n-C18:0) -> CO2 + phosphatidylethanolamine (dioctadecanoyl, n-C18:0)  (cytosol)
   Genes: BF02_RS01050
   MetaNetX MNXR69806

80. 1-octadecanoyl-sn-glycerol 3-phosphate O-acyltransferase (n-C18:0), EC 2.3.1.51
   1-octadecanoyl-sn-glycerol 3-phosphate + Octadecanoyl-ACP (n-C18:0ACP) -> acyl carrier protein + 1,2-dioctadecanoyl-sn-glycerol 3-phosphate  (cytosol)
   Genes: WP_000965712.1 or BF02_RS07160
   MetaNetX MNXR81586

81. Lysophospholipase L1 (2-acylglycerophosphotidate, n-C18:0), EC 3.1.1.5
   1-octadecanoyl-sn-glycerol 3-phosphate + H2O -> Glycerol 3-phosphate + H+ + octadecanoate (n-C18:0)  (cytosol)
   Genes: BF02_RS03145 or WP_000487669.1
   MetaNetX MNXR69336

82. glycerol-3-phosphate acyltransferase (C18:1), EC 2.3.1.15
   Glycerol 3-phosphate + cis-octadec-11-enoyl-[acyl-carrier protein] (n-C18:1) -> 1-octadec-11-enoyl-sn-glycerol 3-phosphate + acyl carrier protein  (cytosol)
   Genes: (BF02_RS01890 or WP_001272796.1) or (BF02_RS06950 and BF02_RS17495)
   MetaNetX MNXR82928

83. 1-octadec-7-enoyl-sn-glycerol 3-phosphate O-acyltransferase (n-C18:1), EC 2.3.1.51
   1-octadec-11-enoyl-sn-glycerol 3-phosphate + cis-octadec-11-enoyl-[acyl-carrier protein] (n-C18:1) -> acyl carrier protein + 1,2-dioctadec-11-enoyl-sn-glycerol 3-phosphate  (cytosol)
   Genes: BF02_RS07160 or WP_000965712.1
   MetaNetX MNXR81588

84. CDP-diacylglycerol synthetase (n-C18:1), EC 2.7.7.41
   CTP + H+ + 1,2-dioctadec-11-enoyl-sn-glycerol 3-phosphate -> CDP-1,2-dioctadec-11-enoylglycerol + Diphosphate  (cytosol)
   Genes: BF02_RS0123660 or WP_000922439.1
   MetaNetX MNXR68654

85. CDP-Diacylglycerol pyrophostatase (n-C18:1), EC 3.6.1.26
   CDP-1,2-dioctadec-11-enoylglycerol + H2O -> CMP + 2 H+ + 1,2-dioctadec-11-enoyl-sn-glycerol 3-phosphate  (cytosol)
   Genes: BF02_RS02605 or WP_001298413.1
   MetaNetX MNXR68495

86. Phosphatidylglycerol synthase (n-C18:1), EC 2.7.8.5
   CDP-1,2-dioctadec-11-enoylglycerol + Glycerol 3-phosphate -> CMP + H+ + Phosphatidylglycerophosphate (dioctadec-11-enoyl, n-C18:1)  (cytosol)
   Genes: BF02_RS13640 or WP_001160187.1
   MetaNetX MNXR69699

87. phosphatidylglycerol phosphate phosphatase (n-C18:1), EC 3.1.3.27
   H2O + Phosphatidylglycerophosphate (dioctadec-11-enoyl, n-C18:1) -> Phosphatidylglycerol (dioctadec-11-enoyl, n-C18:1) + phosphate  (cytosol)
   Genes: (WP_000154049.1 or BF02_RS21005) or (WP_001256548.1 or BF02_RS16485)
   MetaNetX MNXR69687

88. Phosphatidylserine syntase (n-C18:1), EC 2.7.8.8
   CDP-1,2-dioctadec-11-enoylglycerol + L-serine -> CMP + H+ + phosphatidylserine (dioctadec-11-enoyl, n-C18:1)  (cytosol)
   Genes: BF02_RS09480
   MetaNetX MNXR69818

89. Phosphatidylserine decarboxylase (n-C18:1), EC 4.1.1.65
   H+ + phosphatidylserine (dioctadec-11-enoyl, n-C18:1) -> CO2 + phosphatidylethanolamine (dioctadec-11-enoyl, n-C18:1)  (cytosol)
   Genes: BF02_RS01050
   MetaNetX MNXR69807

90. Lysophospholipase L1 (2-acylglycerophosphotidate, n-C18:1), EC 3.1.1.5
   1-octadec-11-enoyl-sn-glycerol 3-phosphate + H2O -> Glycerol 3-phosphate + H+ + octadecenoate (n-C18:1)  (cytosol)
   Genes: WP_000487669.1 or BF02_RS03145
   MetaNetX MNXR69337

91. anteisopentadecanoyl-glycerol-3-phosphate O-acyltransferase, EC 2.3.1.15
   fa4coa,Anteiso-C15:0 CoA Anteisopentadecanoyl-CoA + Glycerol 3-phosphate + H+ -> 1-anteisopentadecanoyl-sn-glycerol 3-phosphate (12-methyl-tetradecanoyl, anteiso-C15) + CoA  (cytosol)
   Genes: (BF02_RS01890 or WP_001272796.1) or (BF02_RS17495 and BF02_RS06950)
   MetaNetX MNXR28666

92. anteisopentadecanoyl-1-acylglycerol-3-phosphate O-acyltransferase, EC 2.3.1.51
   1-anteisopentadecanoyl-sn-glycerol 3-phosphate (12-methyl-tetradecanoyl, anteiso-C15) + fa4coa,Anteiso-C15:0 CoA Anteisopentadecanoyl-CoA -> CoA + H+ + 1,2-dianteisopentadecanoyl-sn-glycerol 3-phosphate (12-methyl-tetradecanoyl, anteiso-C15)  (cytosol)
   Genes: BF02_RS07160 or WP_000965712.1
   MetaNetX MNXR28675

93. anteisopentadecanoyl-phosphatidate cytidylyltransferase, EC 2.7.7.41
   CTP + H+ + 1,2-dianteisopentadecanoyl-sn-glycerol 3-phosphate (12-methyl-tetradecanoyl, anteiso-C15) -> CDP-1,2-dianteisopentadecanoylglycerol (12-methyl-tetradecanoyl, anteiso-C15) + Diphosphate  (cytosol)
   Genes: WP_000922439.1 or BF02_RS0123660
   MetaNetX MNXR80505

94. anteisopentadecanoyl-CDPdiacylglycerolsn-glycerol-3-phosphate 3-phosphatidyltransferase, EC 2.7.8.5
   CDP-1,2-dianteisopentadecanoylglycerol (12-methyl-tetradecanoyl, anteiso-C15) + Glycerol 3-phosphate -> CMP + H+ + Phosphatidylglycerophosphate (12-methyl-tetradecanoyl, anteiso-C15)  (cytosol)
   Genes: BF02_RS13640 or WP_001160187.1
   MetaNetX MNXR28720

95. anteisopentadecanoyl-Phosphatidylglycerophosphate phosphohydrolase, EC 3.1.3.27
   H2O + Phosphatidylglycerophosphate (12-methyl-tetradecanoyl, anteiso-C15) -> Phosphatidylglycerol (12-methyl-tetradecanoyl, anteiso-C15) + phosphate  (cytosol)
   Genes: (WP_000154049.1 or BF02_RS21005) or (WP_001256548.1 or BF02_RS16485)
   MetaNetX MNXR28726

96. anteisopentadecanoyl-CDPdiacylglycerol-serine O-phosphatidyltransferase, EC 2.7.8.8
   CDP-1,2-dianteisopentadecanoylglycerol (12-methyl-tetradecanoyl, anteiso-C15) + L-serine -> CMP + H+ + Phosphatidylserine (12-methyl-tetradecanoyl, anteiso-C15)  (cytosol)
   Genes: BF02_RS09480
   MetaNetX MNXR28687

97. anteisopentadecanoyl-phosphatidylserine decarboxylase, EC 4.1.1.65
   H+ + Phosphatidylserine (12-methyl-tetradecanoyl, anteiso-C15) -> CO2 + Phosphatidylethanolamine (12-methyl-tetradecanoyl, anteiso-C15)  (cytosol)
   Genes: BF02_RS01050
   MetaNetX MNXR28693

98. anteisoheptadecanoyl-glycerol-3-phosphate O-acyltransferase, EC 2.3.1.15
   fa12coa,Anteiso-C17:0 CoA Anteisoheptadecanoyl-CoA + Glycerol 3-phosphate -> 1-anteisoheptadecanoyl-sn-glycerol 3-phosphate (14-methyl-hexadecanoyl, anteiso-C17) + CoA  (cytosol)
   Genes: (BF02_RS01890 or WP_001272796.1) or (BF02_RS17495 and BF02_RS06950)
   MetaNetX MNXR28663

99. anteisoheptadecanoyl-1-acylglycerol-3-phosphate O-acyltransferase, EC 2.3.1.51
   1-anteisoheptadecanoyl-sn-glycerol 3-phosphate (14-methyl-hexadecanoyl, anteiso-C17) + fa12coa,Anteiso-C17:0 CoA Anteisoheptadecanoyl-CoA -> CoA + 1,2-dianteisoheptadecanoyl-sn-glycerol 3-phosphate (14-methyl-hexadecanoyl, anteiso-C17)  (cytosol)
   Genes: BF02_RS07160 or WP_000965712.1
   MetaNetX MNXR28671

100. anteisoheptadecanoyl-phosphatidate cytidylyltransferase, EC 2.7.7.41
   CTP + H+ + 1,2-dianteisoheptadecanoyl-sn-glycerol 3-phosphate (14-methyl-hexadecanoyl, anteiso-C17) -> CDP-1,2-dianteisoheptadecanoylglycerol (14-methyl-hexadecanoyl, anteiso-C17) + Diphosphate  (cytosol)
   Genes: WP_000922439.1 or BF02_RS0123660
   MetaNetX MNXR80502

101. anteisoheptadecanoyl-CDPdiacylglycerolsn-glycerol-3-phosphate 3-phosphatidyltransferase, EC 2.7.8.5
   CDP-1,2-dianteisoheptadecanoylglycerol (14-methyl-hexadecanoyl, anteiso-C17) + Glycerol 3-phosphate -> CMP + H+ + Phosphatidylglycerophosphate (14-methyl-hexadecanoyl, anteiso-C17)  (cytosol)
   Genes: BF02_RS13640 or WP_001160187.1
   MetaNetX MNXR28717

102. anteisoheptadecanoyl-Phosphatidylglycerophosphate phosphohydrolase, EC 3.1.3.27
   H2O + Phosphatidylglycerophosphate (14-methyl-hexadecanoyl, anteiso-C17) -> Phosphatidylglycerol (14-methyl-hexadecanoyl, anteiso-C17) + phosphate  (cytosol)
   Genes: (BF02_RS21005 or WP_000154049.1) or (WP_001256548.1 or BF02_RS16485)
   MetaNetX MNXR28723

103. anteisoheptadecanoyl-CDPdiacylglycerol-serine O-phosphatidyltransferase, EC 2.7.8.8
   CDP-1,2-dianteisoheptadecanoylglycerol (14-methyl-hexadecanoyl, anteiso-C17) + L-serine -> CMP + H+ + Phosphatidylserine (14-methyl-hexadecanoyl, anteiso-C17)  (cytosol)
   Genes: BF02_RS09480
   MetaNetX MNXR28684

104. anteisoheptadecanoyl-phosphatidylserine decarboxylase, EC 4.1.1.65
   H+ + Phosphatidylserine (14-methyl-hexadecanoyl, anteiso-C17) -> CO2 + Phosphatidylethanolamine (14-methyl-hexadecanoyl, anteiso-C17)  (cytosol)
   Genes: BF02_RS01050
   MetaNetX MNXR28690